output_orthofinder_from_IAI1 (PaulineGHG/aucomana): pyrimidine deoxyribonucleosides degradation
Organism: an organism or community that the file does not name
3 reactions and 4 genes.

reaction | equation | compartment | EC | gene rule | PMID
cytidine/deoxycytidine deaminase | H+ + 2'-deoxycytidine + H2O → 2'-deoxyuridine + ammonium | cytosol | - | c2675 | -
uridine phosphorylase | 2'-deoxyuridine + phosphate ⇌ 2-deoxy-α-D-ribose 1-phosphate + uracil | cytosol | - | (c4773) or (c2788) | -
thymidine phosphorylase | phosphate + thymidine ⇌ 2-deoxy-α-D-ribose 1-phosphate + thymine | cytosol | - | c5466 | -